Gut microbiome atlas model msp_1325: Histidine metabolism
Organism: Megasphaera micronuciformis (metagenomic species pangenome msp_1325)
6 reactions.
The model file names no subsystems; reactions are grouped by the subsystem or pathway that their identifiers have in BiGG, VMH, KEGG or MetaCyc, so a group may be only a fragment of its pathway.

1. 4-imidazolone-5-propanoate amidohydrolase, EC 3.5.2.7
   H2O + 4-Imidazolone-5-propanoate -> N-Formimino-L-glutamate  (cytosol)

2. 5-Formiminotetrahydrofolate:L-glutamate N-formiminotransferase, EC 2.1.2.5
   L-Glutamate + 5-Formiminotetrahydrofolate <-> Tetrahydrofolate + N-Formimino-L-glutamate  (cytosol)

3. L-Histidinol-phosphate phosphohydrolase, EC 3.1.3.15
   H2O + L-histidinol-phosphate -> Phosphate + H+ + L-Histidinol  (cytosol)

4. 5-Amino-2-oxopentanoate:2-oxoglutarate aminotransferase, EC 2.6.1.9
   2-Oxoglutarate + L-histidinol-phosphate <-> L-Glutamate + imidazole acetol-phosphate  (cytosol)

5. D-erythro-1-(Imidazol-4-yl)glycerol 3-phosphate hydro-lyase, EC 4.2.1.19
   D-erythro-imidazol-glycerol-phosphate -> H2O + imidazole acetol-phosphate  (cytosol)

6. Imidazole acetaldehyde:NAD+ oxidoreductase, EC 1.2.1.3
   H2O + NAD + Imidazole acetaldehyde -> NADH + 2 H+ + 4-Imidazoleacetate  (cytosol)